Citric Acid Cycle in an organism or community that the file does not name
Subsystem of ic_1306 (pascalaldo/bigg_models_data), a genome-scale metabolic model of an organism or community that the file does not name. It holds 14 reactions and 21 genes.

reaction | equation | compartment | EC | gene rule | PMID
FRD3: fumarate reductase | 2-Demethylmenaquinol 8 + Fumarate => 2-Demethylmenaquinone 8 + Succinate | cytosol | 1.3.99.1 | c5239 and c5240 and c5241 and c5242 | -
SUCOAS: succinyl-CoA synthetase (ADP-forming) | ATP + Succinate + CoA <=> ADP + Phosphate + Succinyl-CoA | cytosol | 6.2.1.5 | c0805 and c0806 | -
FUM: fumarase | H2O + Fumarate <=> L-Malate | cytosol | 4.2.1.2 | c2004 or c2003 | -
MDH: malate dehydrogenase | L-Malate + NAD+ <=> Oxaloacetate + NADH + H+ | cytosol | 1.1.1.299, 1.1.1.37 | c3991 | -
CS: citrate synthase | Oxaloacetate + Acetyl-CoA + H2O => H+ + Citrate + CoA | cytosol | 2.3.3.1, 2.3.3.16, 2.3.3.3 | c0796 | -
ACONTa: aconitase (half-reaction A, Citrate hydro-lyase) | Citrate <=> H2O + cis-Aconitate | cytosol | 4.2.1.3 | c0147 or c1745 | -
ACONTb: aconitase (half-reaction B, Isocitrate hydro-lyase) | cis-Aconitate + H2O <=> Isocitrate | cytosol | 4.2.1.3 | c0147 or c1745 | -
ICDHyr: isocitrate dehydrogenase (NADP) | NADP+ + Isocitrate <=> CO2 + 2-Oxoglutarate + NADPH | cytosol | 1.1.1.42 | c1517 | -
AKGDH: 2-Oxogluterate dehydrogenase | 2-Oxoglutarate + NAD+ + CoA => Succinyl-CoA + CO2 + NADH | cytosol | 1.2.1.52, 1.2.4.2, 1.8.1.4 | c0145 and c0803 and c0804 | -
CITL: Citrate lyase | Citrate => Acetate + Oxaloacetate | cytosol | 4.1.3.6 | (c0704 and c0706 and citD) and c0702 | -
MOX: malate oxidase | O2 + L-Malate <=> Oxaloacetate + Hydrogen peroxide | cytosol | 1.1.5.4 | - | -
MDH2: Malate dehydrogenase (ubiquinone 8 as acceptor) | L-Malate + Ubiquinone-8 => Oxaloacetate + Ubiquinol-8 | cytosol | - | c2751 | -
MDH3: Malate dehydrogenase (menaquinone 8 as acceptor) | L-Malate + Menaquinone 8 => Oxaloacetate + Menaquinol 8 | cytosol | - | c2751 | -
FRD2: fumarate reductase | Menaquinol 8 + Fumarate => Menaquinone 8 + Succinate | cytosol | - | c5239 and c5240 and c5241 and c5242 | -

Genes: c0147, c1745, c0145, c0803, c0804, c0704, c0706, citD, c0702, c0796, c5239, c5240, c5241, c5242, c2004, c2003, c1517, c3991, c2751, c0805, c0806